One subsystem of Pseudomonas_aeruginosa_F23197_SEED_model (liaochen1988/Source_code_for_Pseudomonas_Metabolomics_Paper), a genome-scale metabolic model of Pseudomonas aeruginosa: 4 reactions and 6 genes.
The model file names no subsystems; reactions are grouped by the subsystem or pathway that their identifiers have in BiGG, VMH, KEGG or MetaCyc, so a group may be only a fragment of its pathway.

1. AMP sulfite acceptor oxidoreductase adenosine 5 phosphosulfate forming, EC 1.8.99.2
   APS + FADH2 -> FAD + AMP + 2 H+ + Sulfite  (cytosol_0)
   Genes: fig|287.6611.peg.2852 and fig|287.6611.peg.2853

2. thiosulfate:cyanide sulfurtranserase, EC 2.8.1.1
   HCN + H2S2O3 <-> H+ + Sulfite + Thiocyanate  (cytosol_0)
   Genes: fig|287.6611.peg.629

3. hydrogen-sulfide:NADP+ oxidoreductase, EC 1.8.1.2, 1.8.2.2
   3 H2O + 3 NADP + H2S <-> 3 NADPH + 3 H+ + Sulfite  (cytosol_0)
   Genes: unknown gene and (fig|287.6611.peg.848 or fig|287.6611.peg.3375)

4. adenosine 3 5 bisphosphate sulfite oxidized thioredoxin oxidoreductase 3 phosphoadenosine 5 phosphosulfate forming, EC 1.8.4.8
   3-phosphoadenylylsulfate + trdrd -> Adenosine 3-5-bisphosphate + H+ + Sulfite + trdox  (cytosol_0)
   Genes: fig|287.6611.peg.3465 and unknown gene

Subsystem: Sulfur metabolism